Xylene degradation - Lactiplantibacillus plantarum ZJ316
KEGG pathway lpt00622
Organism: Lactiplantibacillus plantarum ZJ316 (Prokaryotes > Bacteria > Bacilli > Lactiplantibacillus)
Derived from the reference map by orthology, which does not show that the pathway is active here.
Class: Metabolism > Xenobiotics biodegradation and metabolism

Reactions:
* 4-Methylbenzyl alcohol => p-Tolualdehyde. 4-Methylbenzyl alcohol + NAD+ <=> p-Tolualdehyde + NADH + H+ (R05282, EC 1.1.1.90). Catalysed by aryl-alcohol dehydrogenase: zj316_2913.
* 2-Methylbenzyl alcohol => 2-Methylbenzaldehyde. 2-Methylbenzyl alcohol + NAD+ <=> 2-Methylbenzaldehyde + NADH + H+ (R05348, EC 1.1.1.90). Catalysed by aryl-alcohol dehydrogenase: zj316_2913.
* 3-Methylbenzyl alcohol => 3-Methylbenzaldehyde. 3-Methylbenzyl alcohol + NAD+ <=> 3-Methylbenzaldehyde + NADH + H+ (R05347, EC 1.1.1.90). Catalysed by aryl-alcohol dehydrogenase: zj316_2913.
* 2-Hydroxy-5-methyl-cis,cis-muconate <=> 2-Oxo-5-methyl-cis-muconate (R05389, EC 5.3.2.6). Catalysed by 4-oxalocrotonate tautomerase: zj316_1709.
